A KEGG organism pathway
Organism: Saccharolobus islandicus L.D.8.5 (Prokaryotes > Archaea > Thermoproteota > Saccharolobus)
Derived from the reference map by orthology, which does not show that the pathway is active here.
Only part of this genome's gene assignments is listed here.

Reactions:
  2,5-Dioxopentanoate => 2-Oxoglutarate. 2,5-Dioxopentanoate + NADP+ + H2O <=> 2-Oxoglutarate + NADPH + H+ (R00264, EC 1.2.1.26). Catalysed by 2,5-dioxopentanoate dehydrogenase: LD85_2520.
  D-Glutamine => D-Glutamate. D-Glutamine + H2O <=> D-Glutamate + Ammonia (R01579, EC 3.5.1.2). Catalysed by phosphoribosylformylglycinamidine synthase subunit PurQ / glutaminase: LD85_1711.

Name of this pathway: D-Amino acid metabolism - Saccharolobus islandicus L.D.8.5
KEGG pathway sii00470
Class: Metabolism > Metabolism of other amino acids
